AGORA2 Streptococcus agalactiae CCUG 37736: Pyruvate metabolism
Organism: Streptococcus agalactiae CCUG 37736
22 reactions and 36 genes.

1. acetate kinase, EC 2.7.2.1
   Acetate + ATP <-> Acetyl phosphate + ADP  (cytosol)
   Genes: SAG0059_RS115960 or WP_000047534.1

2. phosphotransacetylase, EC 2.3.1.8
   Acetyl-CoA + phosphate <-> Acetyl phosphate + CoA  (cytosol)
   Genes: SAG0059_RS117740 or WP_032456148.1

3. acetoin dehydrogenase, EC 1.1.1.5
   (R)-Acetoin + NAD+ -> Diacetyl + H+ + NADH  (cytosol)
   Genes: SAG0059_RS116310

4. (R)-Acetoin racemase
   (R)-Acetoin <-> (S)-Acetoin  (cytosol)
   Genes: SAG0059_RS118415 or rpe [WP_000106173.1]

5. alcohol dehydrogenase (glycerol), EC 1.1.1.1
   D-Glyceraldehyde + H+ + NADH <-> Glycerol + NAD+  (cytosol)
   Genes: SAG0059_RS111970 or SAG0059_RS111975 or QOR44_RS07990 [WP_001200719.1]

6. S lactate acetaldehyde lyase formate forming
   L-lactate -> Acetaldehyde + Formate  (cytosol)
   Genes: SAG0059_RS111570

7. acetaldehyde dehydrogenase (acetylating), EC 1.2.1.10
   Acetaldehyde + CoA + NAD+ <-> Acetyl-CoA + H+ + NADH  (cytosol)
   Genes: SAG0059_RS111975

8. Acetyl-CoA:carbon-dioxide ligase (ADP-forming), EC 6.4.1.2
   Acetyl-CoA + Carboxybiotin-carboxyl-carrier protein -> Holocarboxylase (biotin covalent bound to Lys residue of apoC) + Malonyl-CoA  (cytosol)
   Genes: SAG0059_RS118980 and SAG0059_RS118985

9. L-Lactate dehydrogenase, irreversible
   2 Ferricytochrome c + L-lactate -> 2 Ferrocytochrome C + 2 H+ + Pyruvate  (cytosol)
   Genes: WP_000197055.1 or SAG0059_RS117060 or SAG0059_RS116640 or QOR44_RS04470 [WP_000127487.1]

10. 2-aceto-2-hydroxybutanoate synthase, EC 2.2.1.6
   2-Oxobutanoate + H+ + Pyruvate -> (S)-2-Aceto-2-hydroxybutanoate + CO2  (cytosol)
   Genes: WP_000140341.1

11. D-Lactate Dehydrogenase, EC 1.1.1.28
   D-lactate + NAD+ <-> H+ + NADH + Pyruvate  (cytosol)
   Genes: SAG0059_RS113595 or SAG0059_RS113595

12. pyruvate formate lyase, EC 2.3.1.54
   CoA + Pyruvate -> Acetyl-CoA + Formate  (cytosol)
   Genes: (SAG0059_RS118640 or SAG0059_RS119330) or (SAG0059_RS119360 or SAG0059_RS110925)

13. L-Lactate dehydrogenase (ubiquinone), EC 1.1.2.3
   L-lactate + Ubiquinone-8 -> Pyruvate + Ubiquinol-8  (cytosol)
   Genes: WP_000197055.1 or SAG0059_RS117060 or SAG0059_RS116640 or QOR44_RS04470 [WP_000127487.1]

14. L-Lactate dehydrogenase (menaquinone), EC 1.1.2.3
   L-lactate + Menaquinone 8 -> Menaquinol 8 + Pyruvate  (cytosol)
   Genes: QOR44_RS04470 [WP_000127487.1] or SAG0059_RS117060 or SAG0059_RS116640 or WP_000197055.1

15. Malic Enzyme (NADP), EC 1.1.1.40
   L-malate + NADP+ -> CO2 + NADPH + Pyruvate  (cytosol)
   Genes: SAG0059_RS114860

16. phosphoenolpyruvate carboxylase, reversible, EC 4.1.1.31
   H+ + Oxaloacetate + phosphate <-> CO2 + H2O + Phosphoenolpyruvate  (cytosol)
   Genes: WP_000019275.1 or SAG0059_RS112775

17. Dihydroxyacetone phosphotransferase, EC 2.7.1.121
   glycerone + Phosphoenolpyruvate -> Dihydroxyacetone phosphate + Pyruvate  (cytosol)
   Genes: SAG0059_RS115575 or SAG0059_RS115575 or SAG0059_RS115570 or SAG0059_RS115565

18. Pyrophosphate:acetate phosphotransferase
   Acetate + Diphosphate -> Acetyl phosphate + phosphate  (cytosol)
   Genes: SAG0059_RS120610 or WP_001074356.1 or SAG0059_RS120300 or WP_000237850.1

19. D-Lactate dehydrogenase irreversible, EC 1.1.2.4, 1.1.2.5
   2 Ferricytochrome c + D-lactate -> 2 Ferrocytochrome C + 2 H+ + Pyruvate  (cytosol)
   Genes: SAG0059_RS113595

20. Hydroxyacylglutathione Hydrolase, EC 3.1.2.6
   H2O + (R)-S-lactoylglutathionate(1-) -> Reduced glutathione + H+ + D-lactate  (cytosol)
   Genes: SAG0059_RS116305

21. Lactoylglutathione Lyase, EC 4.4.1.5
   Reduced glutathione + methylglyoxal -> (R)-S-lactoylglutathionate(1-)  (cytosol)
   Genes: WP_001116201.1 or SAG0059_RS116190

22. D-lactate dehydrogenase, EC 1.1.2.4
   D-lactate + Ubiquinone-8 -> Pyruvate + Ubiquinol-8  (cytosol)
   Genes: SAG0059_RS113595

Genes: SAG0059_RS111975, SAG0059_RS118980, SAG0059_RS118985, WP_000140341.1, SAG0059_RS115960, WP_000047534.1, SAG0059_RS116310, SAG0059_RS118415, rpe, SAG0059_RS111970, QOR44_RS07990, SAG0059_RS115575, SAG0059_RS115570, SAG0059_RS115565, SAG0059_RS113595, SAG0059_RS116305, SAG0059_RS111570, WP_001116201.1, SAG0059_RS116190, WP_000197055.1, SAG0059_RS117060, SAG0059_RS116640, QOR44_RS04470, SAG0059_RS114860, SAG0059_RS118640, SAG0059_RS119330, SAG0059_RS119360, SAG0059_RS110925, WP_000019275.1, SAG0059_RS112775, SAG0059_RS120610, WP_001074356.1, SAG0059_RS120300, WP_000237850.1, SAG0059_RS117740, WP_032456148.1